Degradation of aromatic compounds - Cedecea neteri ND14a
KEGG pathway cen01220
Organism: Cedecea neteri ND14a (Prokaryotes > Bacteria > Enterobacteria > Cedecea)
The steps and any description are KEGG's general ones. This genome's genes are matched to them by orthology.
Class: Pathway map

Microorganisms are known to be capable of degrading diverse chemical substances including man-made chemicals in the environment that are mostly aromatic compounds. This diagram illustrates combination patterns of reaction modules for biodegradation of aromatic compounds, consisting of three main types of ring dihydroxylation modules, followed by meta- or ortho-cleavage modules, together with an optional preprocessing module for converting methyl group to carboxyl group on the aromatic ring.

## Reactions
2-Hydroxymuconate <=> gamma-Oxalocrotonate (R03966, EC 5.3.2.6). Catalysed by 4-oxalocrotonate tautomerase: LH86_15985, LH86_17430.
Acetaldehyde => Acetyl-CoA. Acetaldehyde + CoA + NAD+ <=> Acetyl-CoA + NADH + H+ (R00228, EC 1.2.1.10). Catalysed by acetaldehyde dehydrogenase / alcohol dehydrogenase: LH86_17210.
2-Hydroxy-5-methyl-cis,cis-muconate <=> 2-Oxo-5-methyl-cis-muconate (R05389, EC 5.3.2.6). Catalysed by 4-oxalocrotonate tautomerase: LH86_15985, LH86_17430.
2-Carboxy-2,5-dihydro-5-oxofuran-2-acetate => 2-Oxo-2,3-dihydrofuran-5-acetate. 2-Carboxy-2,5-dihydro-5-oxofuran-2-acetate <=> 2-Oxo-2,3-dihydrofuran-5-acetate + CO2 (R03470, EC 4.1.1.44). Catalysed by 4-carboxymuconolactone decarboxylase: LH86_06745.
Phenol => 4-Hydroxybenzoate. 4-Hydroxybenzoate <=> Phenol + CO2 (R01238, EC 4.1.1.61). Catalysed by flavin prenyltransferase: LH86_20355.
epsilon-Caprolactone => 6-Hydroxyhexanoic acid. epsilon-Caprolactone + H2O <=> 6-Hydroxyhexanoic acid (R03751, EC 3.1.1.83). Catalysed by epsilon-lactone hydrolase: LH86_06725, LH86_14025.
(4R,7R)-4-Isopropenyl-7-methyl-2-oxo-oxepanone => (3R)-6-Hydroxy-3-isopropenyl-heptanoate. (4R,7R)-4-Isopropenyl-7-methyl-2-oxo-oxepanone + H2O <=> (3R)-6-Hydroxy-3-isopropenyl-heptanoate (R06390, EC 3.1.1.83). Catalysed by epsilon-lactone hydrolase: LH86_06725, LH86_14025.
1-Hydroxymethylnaphthalene => 1-Naphthaldehyde. 1-Hydroxymethylnaphthalene + NAD+ <=> 1-Naphthaldehyde + NADH + H+ (R06917, EC 1.1.1.1). Catalysed by S-(hydroxymethyl)glutathione dehydrogenase / alcohol dehydrogenase: LH86_15205; acetaldehyde dehydrogenase / alcohol dehydrogenase: LH86_17210.
(2-Naphthyl)methanol => 2-Naphthaldehyde. (2-Naphthyl)methanol + NAD+ <=> 2-Naphthaldehyde + NADH + H+ (R06927, EC 1.1.1.1). Catalysed by S-(hydroxymethyl)glutathione dehydrogenase / alcohol dehydrogenase: LH86_15205; acetaldehyde dehydrogenase / alcohol dehydrogenase: LH86_17210.
